One subsystem of AGORA 1.03 Agrobacterium tumefaciens F2, a genome-scale metabolic model of Agrobacterium tumefaciens F2: 10 reactions and 24 genes.

1. 3, 4-Dihydroxyphenylethyleneglycol:NAD+ Oxidoreductase, EC 1.1.1.1
   3,4-Dihydroxymandelaldehyde + H+ + NADH ⇌ 3,4-Dihydroxyphenylethyleneglycol + NAD+  (cytosol)
   Genes: g.23531.CDS.1894 or g.23531.CDS.2512 or g.23531.CDS.4212 or g.23531.CDS.881 or g.23531.CDS.1262 or g.23531.CDS.2144 or g.23531.CDS.1385 or g.23531.CDS.1143 or g.23531.CDS.910

2. 5 carboxy 2 oxohept 3 enedioate decarboxylation
   5-Carboxy-2-oxohept-3-enedioate + H+ → 2-Hydroxyhepta-2-4-dienedioate + CO2  (cytosol)
   Genes: g.23531.CDS.66

3. 2-hydroxyhepta-2,4-diene-1,7-dioate isomerase
   2-Hydroxyhepta-2-4-dienedioate ⇌ 2-Oxohept-3-ene-1,7-dioate  (cytosol)
   Genes: g.23531.CDS.66

4. Arogenate dehydrogenase (NAD+)
   L-Arogenate + NAD+ ⇌ CO2 + NADH + L-tyrosine  (cytosol)
   Genes: 1050720.3.peg.3077

5. L tyrosine phenol lyase deaminating pyruvate forming, EC 4.1.99.19
   H2O + L-tyrosine → Ammonium + Phenol + pyruvate  (cytosol)
   Genes: unknown gene

6. Tyrosine Transaminase, EC 2.6.1.1, 2.6.1.5, 2.6.1.57
   2-Oxoglutarate + L-tyrosine ⇌ 3-(4-hydroxyphenyl)pyruvate + L-glutamate(1-)  (cytosol)
   Genes: (g.23531.CDS.3404 or g.23531.CDS.1343 or g.23531.CDS.1756 or g.23531.CDS.2197 or g.23531.CDS.2887 or g.23531.CDS.577 or g.23531.CDS.373) or (g.23531.CDS.2232 and (g.23531.CDS.2232 or g.23531.CDS.3809))

7. 4-Hydroxyphenylpyruvate:Oxygen Oxidoreductase, EC 1.13.11.27
   3-(4-hydroxyphenyl)pyruvate + O2 → CO2 + homogentisate  (cytosol)
   Genes: (g.23531.CDS.4533 or g.23531.CDS.4811) or (g.23531.CDS.4533 or g.23531.CDS.4811)

8. Homogentisate:Oxygen 1, 2-Oxidoreductase (Decyclizing), EC 1.13.11.5
   homogentisate + O2 → 4-maleylacetoacetate + H+  (cytosol)
   Genes: g.23531.CDS.5157

9. prephenate dehydrogenase, EC 1.3.1.12
   NAD+ + Prephenate → 3-(4-hydroxyphenyl)pyruvate + CO2 + NADH  (cytosol)
   Genes: 1050720.3.peg.3077

10. PrephenateNADP+ oxidoreductase(decarboxylating), EC 1.3.1.13
   NADP+ + Prephenate → 3-(4-hydroxyphenyl)pyruvate + CO2 + NADPH  (cytosol)
   Genes: g.23531.CDS.3710

Subsystem: Tyrosine metabolism